Cardiolipin Biosynthesis CL(14:1(11Z)/16:0/16:1(9Z)/20:0) (PW010003)

Organism: Saccharomyces cerevisiae S288C
Source: YMDB

Proteins
Probable 1-acyl-sn-glycerol-3-phosphate acyltransferase (SLC1, YDL052C, P33333); Glycerol-3-phosphate O-acyltransferase 1 (GPT1, YBL011W, P32784); Glycerol-3-phosphate O-acyltransferase 2 (GPT2, YKR067W, P36148); Lysophospholipid acyltransferase (ALE1, YOR175C, Q08548); CDP-diacylglycerol--glycerol-3-phosphate 3-phosphatidyltransferase (PGS1, YCL004W, P25578); Phosphatidate cytidylyltransferase (CDS1, YBR029C, P38221); Cardiolipin synthase (CRD1, YDL142C, Q07560); Lipase 5 (TGL5, YOR081C, Q12043); Lipase 4 (TGL4, YKR089C, P36165); Phosphatidylglycerophosphatase GEP4, mitochondrial (GEP4, YHR100C, P38812); Taz1p (N1NWI7); Cld1p (N1P9W4); Mitochondrial distribution and morphology protein 35 (MDM35, YKL053C-A, O60200); Mitochondrial distribution and morphology protein 10 (MDM10, YAL010C, P18409); Maintenance of mitochondrial morphology protein 1 (MMM1, YLL006W, P41800); Mitochondrial distribution and morphology protein 34 (MDM34, YGL219C, P53083); Phosphatidate cytidylyltransferase, mitochondrial (TAM41, YGR046W, P53230); Protein UPS1, mitochondrial (UPS1, YLR193C, Q05776); Lysophosphatidic acid:oleoyl-CoA acyltransferase 1 (LOA1, YPR139C, Q06508); Mitochondrial distribution and morphology protein 12 (MDM12, YOL009C, Q92328)

Metabolites
Coenzyme A; Glycerol 3-phosphate; Pyrophosphate; LPA(16:0/0:0); Cytidine triphosphate; Palmityl-CoA; Dihydroxyacetone phosphate; Cytidine monophosphate; NADPH; NADP; hexadec-2-enoyl-CoA; palmitoyl-CoA; hydron; water; phosphate; PA(16:0/16:1(9Z)); CL(14:1(11Z)/16:0/16:1(9Z)/20:0); 1-MLCL(0:0/16:0/16:0/16:0); 2-MLCL(16:0/16:0/16:0/0:0); CDP-DG(14:1(11Z)/16:0); CDP-DG(16:1(9Z)/20:0); PA(14:1(11Z)/16:0); PGP(14:1(11Z)/16:0); PG(14:1(11Z)/16:0); Glycerone phosphate

Reactions of these enzymes among the pathway's metabolites
1. PA(14:1(11Z)/16:0) + Hydrogen Ion + Cytidine triphosphate => Pyrophosphate + CDP-DG(14:1(11Z)/16:0); enzyme: Phosphatidate cytidylyltransferase (CDS1), Phosphatidate cytidylyltransferase, mitochondrial (TAM41)
2. CDP-DG(14:1(11Z)/16:0) + Glycerol 3-phosphate => PGP(14:1(11Z)/16:0) + Hydrogen Ion + Cytidine monophosphate; enzyme: CDP-diacylglycerol--glycerol-3-phosphate 3-phosphatidyltransferase (PGS1)
3. PGP(14:1(11Z)/16:0) + Water => Phosphate + PG(14:1(11Z)/16:0); enzyme: Phosphatidylglycerophosphatase GEP4, mitochondrial (GEP4)
4. PG(14:1(11Z)/16:0) + CDP-DG(16:1(9Z)/20:0) => Cytidine monophosphate + Hydrogen Ion + CL(14:1(11Z)/16:0/16:1(9Z)/20:0); enzyme: Cardiolipin synthase (CRD1)
5. CL(14:1(11Z)/16:0/16:1(9Z)/20:0) => 1-MLCL(0:0/16:0/16:0/16:0); enzyme: Cld1p (N1P9W4)
6. 2-MLCL(16:0/16:0/16:0/0:0) => CL(14:1(11Z)/16:0/16:1(9Z)/20:0); enzyme: Taz1p (N1NWI7)